EMBL GEMs Lactobacillus plantarum WCFS1: Citric Acid Cycle
Organism: Lactobacillus plantarum WCFS1
5 reactions and 6 genes.
The model file names no subsystems; reactions are grouped by the subsystem or pathway that their identifiers have in BiGG, VMH, KEGG or MetaCyc, so a group may be only a fragment of its pathway.

reaction | equation | compartment | EC | gene rule | PMID
AKGDb: Oxoglutarate dehydrogenase (dihydrolipoamide S-succinyltransferase) | Coenzyme A + S Succinyldihydrolipoamide -> Succinyl-CoA + Dihydrolipoamide | cytosol | 2.3.1.61 | - | -
CITL: Citrate lyase | Citrate -> Acetate + Oxaloacetate | cytosol | 4.1.3.6 | YP_004889021.1 and YP_004889022.1 and YP_004889023.1 | -
MDH: Malate dehydrogenase | L-Malate + Nicotinamide adenine dinucleotide <-> H+ + Nicotinamide adenine dinucleotide - reduced + Oxaloacetate | cytosol | 1.1.1.37 | YP_004890054.1 or YP_004890699.1 | -
FUM: Fumarase | Fumarate + H2O <-> L-Malate | cytosol | 4.2.1.2 | YP_004889024.1 | -
OOR2: Ferredoxin oxidoreductase | 2-Oxoglutarate + Coenzyme A + Ferredoxin (oxidized form 4:2) -> CO2 + H+ + Succinyl-CoA + Ferredoxin (reduced form 4:2) | cytosol | - | - | -

Genes: YP_004889021.1, YP_004889022.1, YP_004889023.1, YP_004889024.1, YP_004890054.1, YP_004890699.1